Tyrosine metabolism in an organism or community that the file does not name
Subsystem of 21025 (SBRG/Pseudomonas_putida_GEMs), a genome-scale metabolic model of an organism or community that the file does not name. It holds 5 reactions and 5 genes.
The model file names no subsystems; reactions are grouped by the subsystem or pathway that their identifiers have in BiGG, VMH, KEGG or MetaCyc, so a group may be only a fragment of its pathway.

- 3-(4-Hydroxyphenyl)pyruvate + O2 -> CO2 + Homogentisate in the cytosol. 4 Hydroxyphenylpyruvateoxygen oxidoreductase (EC 1.13.11.27), encoded by hpd [a21025_02039].
- Homogentisate + O2 -> 4 Maleylacetoacetate + H+ in the cytosol. Homogentisateoxygen 1 2 oxidoreductase decyclizing (EC 1.13.11.5), encoded by PP_4621.
- 4 Maleylacetoacetate -> 4 Fumarylacetoacetate in the cytosol. maleylacetoacetate isomerase (EC 5.2.1.2), encoded by PP_4619.
- 4 Fumarylacetoacetate + H2O -> Acetoacetate + Fumarate + H+ in the cytosol. fumarylacetoacetase (EC 3.7.1.2), encoded by PP_4620.
- 3,4-Dihydroxy-L-phenylalanine + H+ -> CO2 + Dopamine in the cytosol. 3 Hydroxy L tyrosine carboxy lyase (EC 4.1.1.28), encoded by PP_2552.